One subsystem of Roseibacterium-elongatum (paromita98/RECONSTRUCTION-OF-GENOME-SCALE-METABOLIC-MODEL), a genome-scale metabolic model of Roseicyclus elongatus: 14 reactions and 2 genes.

reaction | equation | compartment | EC | gene rule | PMID
ATP:2'-deoxy-5-hydroxymethylcytidine-5'-diphosphate phosphotransferase | ATP + 2'-Deoxy-5-hydroxymethylcytidine-5'-diphosphate <=> ADP + 2'-Deoxy-5-hydroxymethylcytidine-5'-triphosphate | cytosol | 2.7.4.6 | NZ_CP004372_1_3064454_3064035 | -
ATP:UDP phosphotransferase | ATP + UDP <=> ADP + UTP | cytosol | 2.7.4.6 | NZ_CP004372_1_3064454_3064035 | -
ATP:GDP phosphotransferase | ATP + GDP <=> ADP + GTP | cytosol | 2.7.4.6 | NZ_CP004372_1_3064454_3064035 | -
ATP:nucleoside-diphosphate phosphotransferase | ATP + NDP <=> ADP + NTP | cytosol | 2.7.4.6 | NZ_CP004372_1_3064454_3064035 | -
ATP:CMP phosphotransferase | H+ + ATP + CMP => ADP + CDP | cytosol | 2.7.4.22, 2.7.4.14, 2.7.4.5 | NZ_CP004372_1_2591331_2592023 | -
ATP:CDP phosphotransferase | ATP + CDP <=> ADP + CTP | cytosol | 2.7.4.6 | NZ_CP004372_1_3064454_3064035 | -
ATP:IDP phosphotransferase | ATP + IDP <=> ADP + ITP | cytosol | 2.7.4.6 | NZ_CP004372_1_3064454_3064035 | -
ATP:dADP phosphotransferase | ATP + dADP <=> ADP + dATP | cytosol | 2.7.4.6 | NZ_CP004372_1_3064454_3064035 | -
ATP:dCMP phosphotransferase | H+ + ATP + dCMP <=> ADP + dCDP | cytosol | 2.7.4.22, 2.7.4.14, 2.7.4.5 | NZ_CP004372_1_2591331_2592023 | -
ATP:dCDP phosphotransferase | ATP + dCDP <=> ADP + dCTP | cytosol | 2.7.4.6 | NZ_CP004372_1_3064454_3064035 | -
ATP:dGDP phosphotransferase | ATP + dGDP <=> ADP + dGTP | cytosol | 2.7.4.6 | NZ_CP004372_1_3064454_3064035 | -
ATP:dTDP phosphotransferase | ATP + dTDP <=> ADP + TTP | cytosol | 2.7.4.6 | NZ_CP004372_1_3064454_3064035 | -
ATP:dUDP phosphotransferase | ATP + dUDP <=> ADP + dUTP | cytosol | 2.7.4.6 | NZ_CP004372_1_3064454_3064035 | -
ATP:dIDP phosphotransferase | ATP + dIDP <=> ADP + dITP | cytosol | 2.7.4.6 | NZ_CP004372_1_3064454_3064035 | -

Genes: NZ_CP004372_1_3064454_3064035, NZ_CP004372_1_2591331_2592023

Subsystem: CMP phosphorylation